One subsystem of L_lactis_3A (DriesClose/Validation-PaRMMoSaHN), a genome-scale metabolic model of an organism or community that the file does not name: 4 reactions and 4 genes.

1. (S)-Lactate:ferricytochrome-c 2-oxidoreductase, EC 1.1.2.3
   2 Cytochrome c3+ + L-Lactate → 2 H+ + Pyruvate + 2 Cytochrome c2+  (cytosol)
   Genes: EABAIN_06735

2. lactaldehyde:NADP+ oxidoreductase, EC 1.1.1.283
   NADP + Lactaldehyde ⇌ H+ + NADPH + 2-Oxopropanal  (cytosol)
   Genes: EABAIN_01540 or EABAIN_01890 or EABAIN_10490

3. (S)-Lactaldehyde:NADP+ oxidoreductase, EC 1.1.1.283
   H+ + NADPH + 2-Oxopropanal → NADP + L-Lactaldehyde  (cytosol)
   Genes: EABAIN_01540 or EABAIN_01890 or EABAIN_10490

4. lactaldehyde:NADP+ oxidoreductase, EC 1.1.1.283
   NADP + D-Lactaldehyde ⇌ H+ + NADPH + 2-Oxopropanal  (cytosol)
   Genes: EABAIN_01540 or EABAIN_01890 or EABAIN_10490

Genes: EABAIN_06735, EABAIN_01540, EABAIN_01890, EABAIN_10490

Subsystem: methylglyoxal degradation V